Microbial metabolism in diverse environments - Pedobacter heparinus (part 1 of 2)
KEGG pathway phe01120
Organism: Pedobacter heparinus (Prokaryotes > Bacteria > Bacteroidota > Pedobacter)
Derived from the reference map by orthology, which does not show that the pathway is active here.
Class: Pathway map

[Pentose phosphate pathway (Pentose phosphate cycle) (module M00004, complete in this genome)]
1) beta-D-Glucose 6-phosphate <=> D-Glucono-1,5-lactone 6-phosphate. beta-D-Glucose 6-phosphate + NADP+ <=> D-Glucono-1,5-lactone 6-phosphate + NADPH + H+ (R02736, EC 1.1.1.363, 1.1.1.49). Catalysed by glucose-6-phosphate 1-dehydrogenase: Phep_1675. Alternatively: beta-D-Glucose 6-phosphate + NAD+ <=> D-Glucono-1,5-lactone 6-phosphate + NADH + H+ (R10907, EC 1.1.1.363). Catalysed by glucose-6-phosphate 1-dehydrogenase: Phep_1675.
2) D-Glucono-1,5-lactone 6-phosphate <=> 6-Phospho-D-gluconate. D-Glucono-1,5-lactone 6-phosphate + H2O <=> 6-Phospho-D-gluconate (R02035, EC 3.1.1.31). Catalysed by 6-phosphogluconolactonase: Phep_1674; 6-phosphogluconolactonase: Phep_0497.
3) 6-Phospho-D-gluconate <=> D-Ribulose 5-phosphate. 6-Phospho-D-gluconate + NADP+ <=> D-Ribulose 5-phosphate + CO2 + NADPH + H+ (R01528, EC 1.1.1.44). Catalysed by 6-phosphogluconate dehydrogenase: Phep_1676, Phep_2404. Alternatively: 6-Phospho-D-gluconate + NAD+ <=> D-Ribulose 5-phosphate + CO2 + NADH + H+ (R10221, EC 1.1.1.343). Catalysed by 6-phosphogluconate dehydrogenase: Phep_1676, Phep_2404.
4) D-Ribulose 5-phosphate <=> D-Xylulose 5-phosphate (R01529, EC 5.1.3.1). Catalysed by ribulose-phosphate 3-epimerase: Phep_1855.
5) From the product of step 3: D-Ribulose 5-phosphate <=> D-Ribose 5-phosphate. D-Ribose 5-phosphate <=> D-Ribulose 5-phosphate (R01056, EC 5.3.1.6). Catalysed by ribose 5-phosphate isomerase B: Phep_2450, Phep_3821.
6) D-Ribose 5-phosphate + D-Xylulose 5-phosphate <=> Sedoheptulose 7-phosphate + D-Glyceraldehyde 3-phosphate. Sedoheptulose 7-phosphate + D-Glyceraldehyde 3-phosphate <=> D-Ribose 5-phosphate + D-Xylulose 5-phosphate (R01641, EC 2.2.1.1). Catalysed by transketolase: Phep_0873, Phep_0874, Phep_2381, Phep_2799, Phep_2800.
7) Sedoheptulose 7-phosphate + D-Glyceraldehyde 3-phosphate <=> D-Erythrose 4-phosphate + D-Fructose 6-phosphate (R08575, EC 2.2.1.2). Catalysed by transaldolase: Phep_2130.
8) D-Erythrose 4-phosphate + D-Xylulose 5-phosphate <=> D-Fructose 6-phosphate + D-Glyceraldehyde 3-phosphate. D-Fructose 6-phosphate + D-Glyceraldehyde 3-phosphate <=> D-Erythrose 4-phosphate + D-Xylulose 5-phosphate (R01067, EC 2.2.1.1). Catalysed by transketolase: Phep_0873, Phep_0874, Phep_2381, Phep_2799, Phep_2800.
9) D-Fructose 6-phosphate <=> alpha-D-Glucose 6-phosphate. alpha-D-Glucose 6-phosphate <=> D-Fructose 6-phosphate (R13199, EC 5.3.1.9). Catalysed by glucose-6-phosphate isomerase: Phep_0280.
10) alpha-D-Glucose 6-phosphate <=> beta-D-Glucose 6-phosphate (R02739, EC 5.3.1.9). Catalysed by glucose-6-phosphate isomerase: Phep_0280.

[Galacturonate degradation, bacteria, galacturonate => pyruvate + glyceraldehyde-3P (module M00631, complete in this genome)]
1) D-Galacturonate <=> D-Tagaturonate (R01983, EC 5.3.1.12). Catalysed by glucuronate isomerase: Phep_1162.
2) D-Tagaturonate <=> D-Altronate. D-Altronate + NAD+ <=> D-Tagaturonate + NADH + H+ (R02555, EC 1.1.1.58). Catalysed by tagaturonate reductase: Phep_1160.
3) D-Altronate <=> 2-Dehydro-3-deoxy-D-gluconate. D-Altronate <=> 2-Dehydro-3-deoxy-D-gluconate + H2O (R01540, EC 4.2.1.7). Catalysed by altronate hydrolase: Phep_1161, Phep_4019.
4) 2-Dehydro-3-deoxy-D-gluconate <=> 2-Dehydro-3-deoxy-6-phospho-D-gluconate. ATP + 2-Dehydro-3-deoxy-D-gluconate <=> ADP + 2-Dehydro-3-deoxy-6-phospho-D-gluconate (R01541, EC 2.7.1.45). Catalysed by 2-dehydro-3-deoxygluconokinase: Phep_2264.
5) 2-Dehydro-3-deoxy-6-phospho-D-gluconate <=> Pyruvate + D-Glyceraldehyde 3-phosphate. 2-Dehydro-3-deoxy-6-phospho-D-gluconate <=> D-Glyceraldehyde 3-phosphate + Pyruvate (R05605, EC 4.1.2.14). Catalysed by 2-dehydro-3-deoxyphosphogluconate aldolase / (4S)-4-hydroxy-2-oxoglutarate aldolase: Phep_2265.

[CAM (Crassulacean acid metabolism), dark (module M00168, complete in this genome)]
1) Phosphoenolpyruvate + CO2 <=> Oxaloacetate. Orthophosphate + Oxaloacetate <=> H2O + Phosphoenolpyruvate + CO2 (R00345, EC 4.1.1.31). Catalysed by phosphoenolpyruvate carboxylase: Phep_4263.
2) Oxaloacetate <=> (S)-Malate. (S)-Malate + NAD+ <=> Oxaloacetate + NADH + H+ (R00342, EC 1.1.1.37). Catalysed by malate dehydrogenase: Phep_0864.

[Reductive pentose phosphate cycle (Calvin cycle) (module M00165, partly present)]
1) CO2 + D-Ribulose 1,5-bisphosphate <=> 3-Phospho-D-glycerate. Reaction R00024. No gene is listed for this step.
2) 3-Phospho-D-glycerate <=> 3-Phospho-D-glyceroyl phosphate. ATP + 3-Phospho-D-glycerate <=> ADP + 3-Phospho-D-glyceroyl phosphate (R01512, EC 2.7.2.3). Catalysed by phosphoglycerate kinase: Phep_3335.
3) 3-Phospho-D-glyceroyl phosphate <=> D-Glyceraldehyde 3-phosphate. D-Glyceraldehyde 3-phosphate + Orthophosphate + NAD+ <=> 3-Phospho-D-glyceroyl phosphate + NADH + H+ (R01061, EC 1.2.1.12). Catalysed by glyceraldehyde 3-phosphate dehydrogenase (phosphorylating): Phep_3005, Phep_3295, Phep_3337.
4) D-Glyceraldehyde 3-phosphate <=> Glycerone phosphate (R01015, EC 5.3.1.1). Catalysed by triosephosphate isomerase (TIM): Phep_1568.
5) D-Glyceraldehyde 3-phosphate + Glycerone phosphate <=> D-Fructose 1,6-bisphosphate. D-Fructose 1,6-bisphosphate <=> Glycerone phosphate + D-Glyceraldehyde 3-phosphate (R01068, EC 4.1.2.13). Catalysed by fructose-bisphosphate aldolase, class I: Phep_3478; fructose-bisphosphate aldolase, class II: Phep_1415.
6) D-Fructose 1,6-bisphosphate <=> D-Fructose 6-phosphate. D-Fructose 1,6-bisphosphate + H2O <=> D-Fructose 6-phosphate + Orthophosphate (R00762, EC 3.1.3.11). Catalysed by fructose-1,6-bisphosphatase I: Phep_2970.
7) D-Fructose 6-phosphate + D-Glyceraldehyde 3-phosphate <=> D-Erythrose 4-phosphate + D-Xylulose 5-phosphate. Reaction R01067 (Phep_0873, Phep_0874, Phep_2381, Phep_2799, Phep_2800), as in step 8 of module M00004.
8) D-Erythrose 4-phosphate + Glycerone phosphate <=> Sedoheptulose 1,7-bisphosphate. Sedoheptulose 1,7-bisphosphate <=> Glycerone phosphate + D-Erythrose 4-phosphate (R01829, EC 4.1.2.13). Catalysed by fructose-bisphosphate aldolase, class I: Phep_3478; fructose-bisphosphate aldolase, class II: Phep_1415.
9) From the product of step 7: D-Erythrose 4-phosphate + D-Fructose 6-phosphate <=> Sedoheptulose 7-phosphate + D-Glyceraldehyde 3-phosphate. Reaction R08575 (Phep_2130), as in step 7 of module M00004.
10) From the product of step 8: Sedoheptulose 1,7-bisphosphate <=> Sedoheptulose 7-phosphate. Reaction R01845. No gene is listed for this step.
11) Sedoheptulose 7-phosphate + D-Glyceraldehyde 3-phosphate <=> D-Ribose 5-phosphate + D-Xylulose 5-phosphate. Reaction R01641 (Phep_0873, Phep_0874, Phep_2381, Phep_2799, Phep_2800), as in step 6 of module M00004.
12) D-Ribose 5-phosphate <=> D-Ribulose 5-phosphate. Reaction R01056 (Phep_2450, Phep_3821), as in step 5 of module M00004.
13) From the product of step 11: D-Xylulose 5-phosphate <=> D-Ribulose 5-phosphate. Reaction R01529 (Phep_1855), as in step 4 of module M00004.
14) D-Ribulose 5-phosphate <=> D-Ribulose 1,5-bisphosphate. Reaction R01523. No gene is listed for this step.

[Reductive citrate cycle (Arnon-Buchanan cycle) (module M00173, partly present)]
1) Acetyl-CoA <=> Pyruvate. Reaction R01196 or R10866. No gene is listed for this step.
2) Pyruvate <=> Phosphoenolpyruvate. ATP + Pyruvate + H2O <=> AMP + Phosphoenolpyruvate + Orthophosphate (R00199, EC 2.7.9.2). Catalysed by pyruvate, water dikinase: Phep_3585.
3) Phosphoenolpyruvate <=> Oxaloacetate. Reaction R00345 (Phep_4263), as in step 1 of module M00168.
4) Oxaloacetate <=> (S)-Malate. Reaction R00342 (Phep_0864), as in step 2 of module M00168.
5) (S)-Malate <=> Fumarate. (S)-Malate <=> Fumarate + H2O (R01082, EC 4.2.1.2). Catalysed by fumarate hydratase, class II: Phep_0160.
6) Fumarate <=> Succinate. Quinone + Succinate <=> Hydroquinone + Fumarate (R02164, EC 1.3.5.1). Catalysed by succinate dehydrogenase flavoprotein subunit: Phep_0211, Phep_3264; succinate dehydrogenase iron-sulfur subunit: Phep_0212, Phep_3263; succinate dehydrogenase cytochrome b subunit: Phep_0210, Phep_3265.
7) Succinate <=> Succinyl-CoA. ATP + Succinate + CoA <=> ADP + Orthophosphate + Succinyl-CoA (R00405, EC 6.2.1.5). Catalysed by succinyl-CoA synthetase alpha subunit: Phep_0686; succinyl-CoA synthetase beta subunit: Phep_3018.
8) Succinyl-CoA <=> 2-Oxoglutarate. Reaction R01197. No gene is listed for this step.
9) 2-Oxoglutarate <=> Isocitrate. Isocitrate + NADP+ <=> 2-Oxoglutarate + CO2 + NADPH + H+ (R00267, EC 1.1.1.42). Catalysed by isocitrate dehydrogenase: Phep_0734.
10) Isocitrate <=> cis-Aconitate. Isocitrate <=> cis-Aconitate + H2O (R01900, EC 4.2.1.3). Catalysed by aconitate hydratase: Phep_0660.
11) cis-Aconitate <=> Citrate. Citrate <=> cis-Aconitate + H2O (R01325, EC 4.2.1.3). Catalysed by aconitate hydratase: Phep_0660.
12) Citrate <=> (3S)-Citryl-CoA. Reaction R01322. No gene is listed for this step.
13) (3S)-Citryl-CoA <=> Oxaloacetate + Acetyl-CoA. Reaction R00354. No gene is listed for this step.

[Methylcitrate cycle (module M00982, partly present)]
1) Oxaloacetate + Propanoyl-CoA <=> 2-Methylcitrate. Reaction R00931. No gene is listed for this step.
2) 2-Methylcitrate <=> 2-Methyl-trans-aconitate. Reaction R11263. No gene is listed for this step.
3) 2-Methyl-trans-aconitate <=> (Z)-But-2-ene-1,2,3-tricarboxylate. Reaction R11264. No gene is listed for this step.
4) (Z)-But-2-ene-1,2,3-tricarboxylate <=> (2S,3R)-3-Hydroxybutane-1,2,3-tricarboxylate. (2S,3R)-3-Hydroxybutane-1,2,3-tricarboxylate <=> (Z)-But-2-ene-1,2,3-tricarboxylate + H2O (R04425, EC 4.2.1.99). Catalysed by aconitate hydratase A / 2-methylisocitrate dehydratase: Phep_0660.
5) (2S,3R)-3-Hydroxybutane-1,2,3-tricarboxylate <=> Succinate. Reaction R00409. No gene is listed for this step.
6) Succinate <=> Fumarate. Reaction R02164 (Phep_0211, Phep_3264, Phep_0212, Phep_3263, Phep_0210, Phep_3265), as in step 6 of module M00173.
7) Fumarate <=> (S)-Malate. Reaction R01082 (Phep_0160), as in step 5 of module M00173.
8) (S)-Malate <=> Oxaloacetate. Reaction R00342 (Phep_0864), as in step 2 of module M00168. Alternatively: (S)-Malate + Quinone <=> Oxaloacetate + Hydroquinone (R00361, EC 1.1.5.4). Catalysed by malate dehydrogenase (quinone): Phep_2341.

[Coenzyme M biosynthesis (module M00358, partly present)]
1) Phosphoenolpyruvate <=> (2R)-O-Phospho-3-sulfolactate. (2R)-O-Phospho-3-sulfolactate <=> Sulfite + Phosphoenolpyruvate (R07476, EC 4.4.1.19). Catalysed by phosphosulfolactate synthase: Phep_4158.
2) (2R)-O-Phospho-3-sulfolactate <=> (2R)-3-Sulfolactate. (2R)-O-Phospho-3-sulfolactate + H2O <=> (2R)-3-Sulfolactate + Orthophosphate (R05789, EC 3.1.3.71). Catalysed by 2-phosphosulfolactate phosphatase: Phep_0407.
3) (2R)-3-Sulfolactate <=> 3-Sulfopyruvate. (2R)-3-Sulfolactate + NAD+ <=> 3-Sulfopyruvate + NADH + H+ (R07136, EC 1.1.1.37). Catalysed by malate dehydrogenase: Phep_0864.
4) 3-Sulfopyruvate <=> Sulfoacetaldehyde. Reaction R05774. No gene is listed for this step.
5) Sulfoacetaldehyde <=> Coenzyme M. Reaction R09153. No gene is listed for this step.

[Assimilatory sulfate reduction, sulfate => H2S (module M00176, partly present)]
1) Sulfate <=> Adenylyl sulfate. ATP + Sulfate <=> Diphosphate + Adenylyl sulfate (R00529, EC 2.7.7.4). Catalysed by sulfate adenylyltransferase subunit 1: Phep_3087; sulfate adenylyltransferase subunit 2: Phep_3088.
2) Adenylyl sulfate <=> 3'-Phosphoadenylyl sulfate. Reaction R00509. No gene is listed for this step.
3) 3'-Phosphoadenylyl sulfate <=> Sulfite. Thioredoxin + 3'-Phosphoadenylyl sulfate <=> Thioredoxin disulfide + Sulfite + Adenosine 3',5'-bisphosphate (R02021, EC 1.8.4.8). Catalysed by phosphoadenosine phosphosulfate reductase: Phep_3089.
4) Sulfite <=> Hydrogen sulfide. Hydrogen sulfide + 6 Oxidized ferredoxin + 3 H2O <=> Sulfite + 6 Reduced ferredoxin + 6 H+ (R00859, EC 1.8.7.1). Catalysed by sulfite reductase (ferredoxin): Phep_3092.

[Further reactions]
* Acetyl-CoA <=> Malonyl-CoA. ATP + Acetyl-CoA + HCO3- <=> ADP + Orthophosphate + Malonyl-CoA (R00742, EC 6.4.1.2). Catalysed by acetyl-CoA carboxylase, biotin carboxylase subunit: Phep_3289, Phep_3819; acetyl-CoA carboxylase carboxyl transferase subunit alpha: Phep_0580; acetyl-CoA carboxylase carboxyl transferase subunit beta: Phep_1414; acetyl-CoA carboxylase biotin carboxyl carrier protein: Phep_3818.
* Propanoyl-CoA <=> (S)-Methylmalonyl-CoA. ATP + Propanoyl-CoA + HCO3- <=> ADP + Orthophosphate + (S)-Methylmalonyl-CoA (R01859, EC 6.4.1.3). Catalysed by propionyl-CoA carboxylase beta subunit: Phep_0639.
* (S)-Methylmalonyl-CoA <=> (R)-Methylmalonyl-CoA. (R)-Methylmalonyl-CoA <=> (S)-Methylmalonyl-CoA (R02765, EC 5.1.99.1). Catalysed by methylmalonyl-CoA/ethylmalonyl-CoA epimerase: Phep_1564.
* (R)-Methylmalonyl-CoA <=> Succinyl-CoA (R00833, EC 5.4.99.2). Catalysed by methylmalonyl-CoA mutase, N-terminal domain: Phep_3607; methylmalonyl-CoA mutase, C-terminal domain: Phep_4240.
* (S)-3-Hydroxybutanoyl-CoA <=> Acetoacetyl-CoA. (S)-3-Hydroxybutanoyl-CoA + NAD+ <=> Acetoacetyl-CoA + NADH + H+ (R01975, EC 1.1.1.35). Catalysed by 3-hydroxyacyl-CoA dehydrogenase: Phep_3724.
* Acetoacetyl-CoA <=> Acetyl-CoA. 2 Acetyl-CoA <=> CoA + Acetoacetyl-CoA (R00238, EC 2.3.1.16, 2.3.1.9). Catalysed by acetyl-CoA C-acetyltransferase: Phep_2901; acetyl-CoA acyltransferase: Phep_3723.
* (2S)-Ethylmalonyl-CoA <=> (2R)-Ethylmalonyl-CoA (R09979, EC 5.1.99.1). Catalysed by methylmalonyl-CoA/ethylmalonyl-CoA epimerase: Phep_1564.
* Oxaloacetate + Acetyl-CoA <=> Citrate. Citrate + CoA <=> Acetyl-CoA + H2O + Oxaloacetate (R00351, EC 2.3.3.1). Catalysed by citrate synthase: Phep_2053.
* Isocitrate <=> Oxalosuccinate. Isocitrate + NADP+ <=> Oxalosuccinate + NADPH + H+ (R01899, EC 1.1.1.42). Catalysed by isocitrate dehydrogenase: Phep_0734.
* Oxalosuccinate <=> 2-Oxoglutarate. Oxalosuccinate <=> 2-Oxoglutarate + CO2 (R00268, EC 1.1.1.42). Catalysed by isocitrate dehydrogenase: Phep_0734.
* 2-Oxoglutarate <=> L-Glutamate. L-Glutamate + NADP+ + H2O <=> 2-Oxoglutarate + Ammonia + NADPH + H+ (R00248, EC 1.4.1.13, 1.4.1.3, 1.4.1.4). Catalysed by glutamate dehydrogenase (NAD(P)+): Phep_3219; glutamate dehydrogenase (NADP+): Phep_1212; glutamate synthase (NADPH) large chain: Phep_2131; glutamate synthase (NADPH) small chain: Phep_2132.
* 5-Oxopentanoate <=> Glutarate. 5-Oxopentanoate + NAD+ + H2O <=> Glutarate + NADH + H+ (R02401, EC 1.2.1.20). Catalysed by succinate-semialdehyde dehydrogenase / glutarate-semialdehyde dehydrogenase: Phep_2100.
* Glutaryl-CoA <=> Crotonoyl-CoA. Glutaryl-CoA + Electron-transferring flavoprotein <=> Crotonoyl-CoA + Reduced electron-transferring flavoprotein + CO2 (R02488, EC 1.3.8.6). Catalysed by glutaryl-CoA dehydrogenase: Phep_1209, Phep_2329.
* L-2-Aminoadipate 6-semialdehyde <=> L-2-Aminoadipate (R13037). Catalysed by L-aminoadipate-semialdehyde dehydrogenase: Phep_2418.
* Glycine <=> L-Serine. 5,10-Methylenetetrahydrofolate + Glycine + H2O <=> Tetrahydrofolate + L-Serine (R00945, EC 2.1.2.1). Catalysed by glycine hydroxymethyltransferase: Phep_3859.
* D-Glycerate <=> 2-Phospho-D-glycerate. D-Glycerate + ATP <=> 2-Phospho-D-glycerate + ADP (R08572, EC 2.7.1.165). Catalysed by glycerate 2-kinase: Phep_3045.
* 2-Phospho-D-glycerate <=> Phosphoenolpyruvate. 2-Phospho-D-glycerate <=> Phosphoenolpyruvate + H2O (R00658, EC 4.2.1.11). Catalysed by enolase 1/2/3: Phep_0701.
* Phenylacetyl-CoA <=> 2-(1,2-Epoxy-1,2-dihydrophenyl)acetyl-CoA. Phenylacetyl-CoA + Oxygen + NADPH + H+ <=> 2-(1,2-Epoxy-1,2-dihydrophenyl)acetyl-CoA + H2O + NADP+ (R09838, EC 1.14.13.149). Catalysed by ring-1,2-phenylacetyl-CoA epoxidase subunit PaaE: Phep_0508.
* (3S)-3-Hydroxyadipyl-CoA <=> 3-Oxoadipyl-CoA. (3S)-3-Hydroxyadipyl-CoA + NAD+ <=> 3-Oxoadipyl-CoA + NADH + H+ (R06941, EC 1.1.1.157). Catalysed by 3-hydroxybutyryl-CoA dehydrogenase: Phep_1894.
* 3-Oxoadipyl-CoA <=> Succinyl-CoA. Succinyl-CoA + Acetyl-CoA <=> CoA + 3-Oxoadipyl-CoA (R00829, EC 2.3.1.16). Catalysed by acetyl-CoA acyltransferase: Phep_3723.
* Coenzyme M 7-mercaptoheptanoylthreonine-phosphate heterodisulfide <=> Coenzyme B + Coenzyme M. Coenzyme M 7-mercaptoheptanoylthreonine-phosphate heterodisulfide + Dihydromethanophenazine <=> Coenzyme B + Coenzyme M + Methanophenazine (R04540, EC 1.8.98.1). Catalysed by heterodisulfide reductase subunit D: Phep_0746.
* Acetate <=> Acetyl-CoA. ATP + Acetate + CoA <=> AMP + Diphosphate + Acetyl-CoA (R00235, EC 6.2.1.1). Catalysed by acetyl-CoA synthetase: Phep_3517.
* 10-Formyltetrahydrofolate <=> 5,10-Methenyltetrahydrofolate. 5,10-Methenyltetrahydrofolate + H2O <=> 10-Formyltetrahydrofolate + H+ (R01655, EC 3.5.4.9). Catalysed by methylenetetrahydrofolate dehydrogenase (NADP+) / methenyltetrahydrofolate cyclohydrolase: Phep_2069.
* 5,10-Methenyltetrahydrofolate <=> 5,10-Methylenetetrahydrofolate. 5,10-Methylenetetrahydrofolate + NADP+ <=> 5,10-Methenyltetrahydrofolate + NADPH (R01220, EC 1.5.1.5). Catalysed by methylenetetrahydrofolate dehydrogenase (NADP+) / methenyltetrahydrofolate cyclohydrolase: Phep_2069.
* 5,10-Methylenetetrahydrofolate <=> 5-Methyltetrahydrofolate. 5-Methyltetrahydrofolate + NAD+ <=> 5,10-Methylenetetrahydrofolate + NADH + H+ (R07168, EC 1.5.1.54). Catalysed by methylenetetrahydrofolate reductase (NADH): Phep_3800.
* D-Galactonate <=> 2-Dehydro-3-deoxy-D-galactonate. D-Galactonate <=> 2-Dehydro-3-deoxy-D-galactonate + H2O (R03033, EC 4.2.1.6). Catalysed by galactonate dehydratase: Phep_2597.
* L-Aspartate <=> 4-Phospho-L-aspartate. ATP + L-Aspartate <=> ADP + 4-Phospho-L-aspartate (R00480, EC 2.7.2.4). Catalysed by aspartate kinase: Phep_2333, Phep_2925; bifunctional aspartokinase / homoserine dehydrogenase 1: Phep_3804.
* 4-Phospho-L-aspartate <=> L-Aspartate 4-semialdehyde. L-Aspartate 4-semialdehyde + Orthophosphate + NADP+ <=> 4-Phospho-L-aspartate + NADPH + H+ (R02291, EC 1.2.1.11). Catalysed by aspartate-semialdehyde dehydrogenase: Phep_3654.
* L-Ribulose 5-phosphate <=> D-Xylulose 5-phosphate (R05850, EC 5.1.3.4). Catalysed by L-ribulose-5-phosphate 4-epimerase: Phep_2730.
* D-Fructose 6-phosphate <=> D-Fructose 1,6-bisphosphate. ATP + D-Fructose 6-phosphate <=> ADP + D-Fructose 1,6-bisphosphate (R00756, EC 2.7.1.11). Catalysed by 6-phosphofructokinase 1: Phep_0033, Phep_3293.
* Oxaloacetate <=> Phosphoenolpyruvate. ATP + Oxaloacetate <=> ADP + Phosphoenolpyruvate + CO2 (R00341, EC 4.1.1.49). Catalysed by phosphoenolpyruvate carboxykinase (ATP): Phep_4091.
* (S)-Malate <=> Pyruvate + CO2. (S)-Malate + NADP+ <=> Pyruvate + CO2 + NADPH + H+ (R00216, EC 1.1.1.40). Catalysed by malate dehydrogenase (oxaloacetate-decarboxylating)(NADP+): Phep_3833.
* Acetaldehyde <=> Acetate. Acetaldehyde + NAD+ + H2O <=> Acetate + NADH + H+ (R00710, EC 1.2.1.3). Catalysed by aldehyde dehydrogenase (NAD+): Phep_4268.
* Fumarate + Acetoacetate <=> 4-Fumarylacetoacetate. Acetoacetate + Fumarate <=> 4-Fumarylacetoacetate + H2O (R01364, EC 3.7.1.2). Catalysed by fumarylacetoacetate (FAA) hydrolase: Phep_3277.
* Pyruvate <=> Phosphoenolpyruvate. ATP + Pyruvate <=> ADP + Phosphoenolpyruvate (R00200, EC 2.7.1.40). Catalysed by pyruvate kinase: Phep_4190.
* Pyruvate <=> Acetyl-CoA. Pyruvate + CoA + NAD+ <=> Acetyl-CoA + CO2 + NADH + H+ (R00209, EC 1.2.1.104). Catalysed by pyruvate dehydrogenase E1 component subunit alpha: Phep_0171; pyruvate dehydrogenase E1 component subunit beta: Phep_4178; dihydrolipoyl dehydrogenase: Phep_3001, Phep_3710; pyruvate dehydrogenase E2 component (dihydrolipoyllysine-residue acetyltransferase): Phep_0172.
* Succinate semialdehyde <=> Succinate. Succinate semialdehyde + NAD+ + H2O <=> Succinate + NADH + H+ (R00713, EC 1.2.1.16). Catalysed by succinate-semialdehyde dehydrogenase / glutarate-semialdehyde dehydrogenase: Phep_2100.
